A KEGG organism pathway
Organism: Clostridium sp. MD294 (Prokaryotes > Bacteria > Clostridia > Clostridium)
Genes are placed on KEGG's reference pathway by orthology. The organism may not use every step.
Only part of this genome's gene assignments is listed here.

## Reactions
* D-Glucose 1-phosphate => dTDP-glucose. dTTP + D-Glucose 1-phosphate <=> Diphosphate + dTDP-glucose (R02328, EC 2.7.7.24). Catalysed by glucose-1-phosphate thymidylyltransferase: rmlA (C820_000881).

Name of this pathway: Acarbose and validamycin biosynthesis - Clostridium sp. MD294
KEGG pathway clod00525
Class: Metabolism > Biosynthesis of other secondary metabolites
